Path2Models BMID000000141292: Isoquinoline alkaloid biosynthesis
Organism: Corynebacterium diphtheriae (strain PW8)
2 reactions and 3 genes.
The model assigns no subsystems; reactions are grouped by the KEGG pathway of their KEGG reaction, so a group may be only a fragment of its pathway. Arrows are two-way because the pipeline did not curate directions.

1. L-tyrosine:2-oxoglutarate aminotransferase (MNXR32524_i), EC 2.6.1.1, 2.6.1.5, 2.6.1.57, 2.6.1.9
   2-oxoglutarate + L-tyrosine zwitterion <=> 3-(4-hydroxyphenyl)pyruvate + L-glutamate  (intracellular)
   Genes: CDPW8_0139 or CDPW8_1554 or CDPW8_1673

2. L-Tyrosine:oxygen oxidoreductase (deaminating) (MNXR14134_i), EC 1.4.3.2
   H(+) + H2O + dioxygen + L-tyrosine zwitterion <=> H(+) + NH4(+) + 3-(4-hydroxyphenyl)pyruvate + hydrogen peroxide  (intracellular)
   Genes: CDPW8_0139 or CDPW8_1554 or CDPW8_1673

Genes: CDPW8_0139, CDPW8_1554, CDPW8_1673